One subsystem of Geobacillus_kaustophilus_HTA426_SEED_model (yw595/SEED), a genome-scale metabolic model of Geobacillus kaustophilus HTA426: 8 reactions and 7 genes.

1. N2-Acetyl-L-ornithine:2-oxoglutarate aminotransferase, EC 2.6.1.11
   2-Oxoglutarate + N-Acetylornithine <-> L-Glutamate + 2-Acetamido-5-oxopentanoate  (cytosol)
   Genes: peg.1444

2. Acetyl-CoA:L-glutamate N-acetyltransferase, EC 2.3.1.1
   Acetyl-CoA + L-Glutamate -> CoA + H+ + N-Acetyl-L-glutamate  (cytosol)
   Genes: peg.1442

3. N2-Acetyl-L-ornithine:L-glutamate N-acetyltransferase, EC 2.3.1.35
   L-Glutamate + N-Acetylornithine <-> Ornithine + N-Acetyl-L-glutamate  (cytosol)
   Genes: peg.1442

4. Carbamoyl-phosphate:L-ornithine carbamoyltransferase, EC 2.1.3.3
   Ornithine + Carbamoylphosphate -> Phosphate + 2 H+ + Citrulline  (cytosol)
   Genes: peg.1447

5. L-Citrulline:L-aspartate ligase (AMP-forming), EC 6.3.4.5
   ATP + L-Aspartate + Citrulline <-> PPi + AMP + L-Argininosuccinate  (cytosol)
   Genes: peg.2942

6. N-(L-Argininosuccinate) arginie-lyase, EC 4.3.2.1
   L-Argininosuccinate <-> L-Arginine + Fumarate  (cytosol)
   Genes: peg.2941

7. ATP:N-acetyl-L-glutamate 5-phosphotransferase, EC 2.7.2.8
   ATP + H+ + N-Acetyl-L-glutamate <-> ADP + n-acetylglutamyl-phosphate  (cytosol)
   Genes: peg.1443

8. N-Acetyl-L-glutamate-5-semialdehyde:NADP+ 5-oxidoreductase, EC 1.2.1.38
   NADPH + n-acetylglutamyl-phosphate -> NADP + Phosphate + 2-Acetamido-5-oxopentanoate  (cytosol)
   Genes: peg.1441

Genes: peg.2941, peg.1444, peg.1442, peg.1441, peg.2942, peg.1447, peg.1443

Subsystem: Arginine Biosynthesis